Inositol phosphate metabolism - Myroides sp. ZB35
KEGG pathway myz00562
Organism: Myroides sp. ZB35 (Prokaryotes > Bacteria > Bacteroidota > Myroides)
Derived from the reference map by orthology, which does not show that the pathway is active here.
Only part of this genome's gene assignments is listed here.
Class: Metabolism > Carbohydrate metabolism

Reactions:
  1-Phosphatidyl-D-myo-inositol => Inositol 1-phosphate. 1-Phosphatidyl-D-myo-inositol + H2O <=> Inositol 1-phosphate + 1,2-Diacyl-sn-glycerol (R03332, EC 3.1.4.3). Catalysed by phospholipase C: BK054_01155.
  Glycerone phosphate => D-Glyceraldehyde 3-phosphate. D-Glyceraldehyde 3-phosphate <=> Glycerone phosphate (R01015, EC 5.3.1.1). Catalysed by triosephosphate isomerase (TIM): BK054_17945.
  Phytic acid => D-myo-Inositol 1,2,4,5,6-pentakisphosphate. Phytic acid + H2O <=> D-myo-Inositol 1,2,4,5,6-pentakisphosphate + Orthophosphate (R03371, EC 3.1.3.8). Catalysed by 3-phytase: BK054_11630.
